sedoheptulose bisphosphate bypass in an organism or community that the file does not name
Subsystem of GCF_000203855.3_ASM20385v3_genomic (zimmmermann-kogadeeva-group/GEMsembler), a genome-scale metabolic model of an organism or community that the file does not name. It holds 4 reactions and 1 gene.

1. D-fructose-1,6-bisphosphate D-glyceraldehyde-3-phosphate-lyase (glycerone-phosphate-forming) (rxn00786_c0), EC 4.1.2.13, 4.1.2.7
   D-fructose-1,6-bisphosphate <=> Glycerone-phosphate + Glyceraldehyde3-phosphate  (cytosol)
   Genes: NC_004567.2_301990_302832

2. Sedoheptulose 1,7-bisphosphate D-glyceraldehyde-3-phosphate-lyase (rxn01334_c0), EC 4.1.2.13, 4.1.2.7
   Sedoheptulose 1,7-bisphosphate <=> Glycerone-phosphate + D-Erythrose4-phosphate  (cytosol)
   Genes: NC_004567.2_301990_302832

3. D-Fructose 1-phosphate D-glyceraldehyde-3-phosphate-lyase (rxn01870_c0), EC 4.1.2.13, 4.1.2.7
   D-fructose-1-phosphate <=> Glycerone-phosphate + D-Glyceraldehyde  (cytosol)
   Genes: NC_004567.2_301990_302832

4. beta-D-fructose-1,6-bisphosphate D-glyceraldehyde-3-phosphate-lyase (glycerone-phosphate-forming) (rxn15116_c0), EC 4.1.2.13, 4.1.2.7
   1,6-di-O-phosphonato-beta-D-fructofuranose <=> Glycerone-phosphate + Glyceraldehyde3-phosphate  (cytosol)
   Genes: NC_004567.2_301990_302832